Lysine biosynthesis in Rappaport israeli
Subsystem of 1839807.4 (emmamglass/ProbioticsAndWomensHealth), a genome-scale metabolic model of Rappaport israeli. It holds 11 reactions and 17 genes.
The model file names no subsystems; reactions are grouped by the subsystem or pathway that their identifiers have in BiGG, VMH, KEGG or MetaCyc, so a group may be only a fragment of its pathway.
Identifiers like chj:NCTC10426_01210 are KEGG genes, often of other species, which seem to stand in for this genome's matching genes.

reaction | equation | compartment | EC | gene rule | PMID
(S)-2,3,4,5-tetrahydropyridine-2,6-dicarboxylate:NAD(P)+ oxidoreductase | tetrahydrodipicolinate + NAD <-> Dihydrodipicolinate + NADH + H+ | cytosol | 1.3.1.26 | chj:NCTC10426_01210 | -
(S)-2,3,4,5-tetrahydropyridine-2,6-dicarboxylate:NAD(P)+ oxidoreductase | NADP + tetrahydrodipicolinate <-> NADPH + H+ + Dihydrodipicolinate | cytosol | 1.3.1.26 | chj:NCTC10426_01210 | -
Succinyl-Coa:2,3,4,5-Tetrahydropyridine-2,6-Dicarboxylate N-Succinyltransferase | H2O + Succinyl-CoA + tetrahydrodipicolinate <-> N-Succinyl-L-2-amino-6-oxopimelate + CoA | cytosol | 2.3.1.117 | chj:NCTC10426_00839 | -
N-Succinyl-L-2,6-Diaminoheptanedioate:2-Oxoglutarate Amino-Transferase | N-Succinyl-L-2,6-diaminopimelate + 2-Oxoglutarate <-> N-Succinyl-L-2-amino-6-oxopimelate + L-Glutamate | cytosol | 2.6.1.17 | tgr:Tgr7_2464 | -
2-Aminoadipic Aminotransferase | L-2-Aminoadipate + 2-Oxoglutarate <-> 2-Oxoadipate + L-Glutamate | cytosol | 2.6.1.39 | abao:BEQ56_09255 | -
N-Succinyl-LL-2,6-diaminoheptanedioate amidohydrolase | N-Succinyl-L-2,6-diaminopimelate + H2O <-> Succinate + LL-2,6-Diaminopimelate | cytosol | 3.5.1.18 | chj:NCTC10426_01646 | -
DAPE | LL-2,6-Diaminopimelate <-> meso-2,6-Diaminopimelate | cytosol | 5.1.1.7 | chj:NCTC10426_00791 or rhey:FEE42_10765 | -
Udp-N-Acetylmuramoyl-L-Alanyl-D-Glutamate:(L)-Meso-2,6-Diaminoheptanedioate Gamma-Ligase (Adp-Forming) | meso-2,6-Diaminopimelate + UDP-N-acetylmuramoyl-L-alanyl-D-glutamate + ATP -> UDP-N-acetylmuramoyl-L-alanyl-D-gamma-glutamyl-meso-2-6-diaminopimelate + ADP + Phosphate + H+ | cytosol | 6.3.2.13 | dno:DNO_0986 | -
UDP-N-acetylmuramoyl-L-alanyl-D-glutamyl-meso-2,6-diaminopimeloyl-D-alanyl-D-alanine synthetase | Ala-Ala + ATP + UDP-N-acetylmuramoyl-L-alanyl-D-gamma-glutamyl-meso-2-6-diaminopimelate <-> UDP-N-acetylmuramoyl-L-alanyl-D-glutamyl-6-carboxy-L-lysyl-D-alanyl- D-alanine + ADP + Phosphate + H+ | cytosol | 6.3.2.10, 6.3.2.15 | hmo:HM1_1592 or net:Neut_0907 or chj:NCTC10426_02283 or halk:CUU95_12670 | -
DAP-decarboxylase | H+ + meso-2,6-Diaminopimelate -> L-Lysine + CO2 | cytosol | 4.1.1.20 | chj:NCTC10426_01768 or ppun:PP4_53020 or vok:COSY_0106 or bbk:BARBAKC583_0757 | -
N6-(L-1,3-Dicarboxypropyl)-L-Lysine:Nad+ Oxidoreductase (L-Lysine-Forming) | Saccharopine + H2O + NAD <-> NADH + 2-Oxoglutarate + L-Lysine + H+ | cytosol | 1.5.1.7 | chj:NCTC10426_02230 | -